# Degradation of aromatic compounds - Desulfitobacterium dichloroeliminans
KEGG pathway ddl01220
Organism: Desulfitobacterium dichloroeliminans (Prokaryotes > Bacteria > Clostridia > Desulfitobacterium)
Genes are placed on KEGG's reference pathway by orthology. The organism may not use every step.
Class: Pathway map

Reactions
2-Hydroxymuconate <=> gamma-Oxalocrotonate (R03966, EC 5.3.2.6). Catalysed by 4-oxalocrotonate tautomerase: Desdi_1053, Desdi_2130.
2-Hydroxy-5-methyl-cis,cis-muconate <=> 2-Oxo-5-methyl-cis-muconate (R05389, EC 5.3.2.6). Catalysed by 4-oxalocrotonate tautomerase: Desdi_1053, Desdi_2130.
Benzoyl-CoA => Cyclohexa-1,5-diene-1-carbonyl-CoA. Benzoyl-CoA + Reduced ferredoxin + 2 ATP + 2 H2O <=> Cyclohexa-1,5-diene-1-carbonyl-CoA + Oxidized ferredoxin + 2 Orthophosphate + 2 ADP (R02451, EC 1.3.7.8). Catalysed by benzoyl-CoA reductase subunit A: Desdi_0720; benzoyl-CoA reductase subunit D: Desdi_0719.
1-Hydroxymethylnaphthalene => 1-Naphthaldehyde. 1-Hydroxymethylnaphthalene + NAD+ <=> 1-Naphthaldehyde + NADH + H+ (R06917, EC 1.1.1.1). Catalysed by S-(hydroxymethyl)glutathione dehydrogenase / alcohol dehydrogenase: Desdi_2924; alcohol dehydrogenase, propanol-preferring: Desdi_1621.
(2-Naphthyl)methanol => 2-Naphthaldehyde. (2-Naphthyl)methanol + NAD+ <=> 2-Naphthaldehyde + NADH + H+ (R06927, EC 1.1.1.1). Catalysed by S-(hydroxymethyl)glutathione dehydrogenase / alcohol dehydrogenase: Desdi_2924; alcohol dehydrogenase, propanol-preferring: Desdi_1621.
